One subsystem of B_wexlerae (DriesClose/Validation-PaRMMoSaHN), a genome-scale metabolic model of an organism or community that the file does not name: 5 reactions and 2 genes.

1. Phenyllactate:NAD+ oxidoreductase, EC 1.1.1.110, 1.1.1.222
   NAD + PLCT ⇌ H+ + NADH + Phenylpyruvate  (cytosol)
   Genes: KMAKEL_00295 or KMAKEL_08630

2. Phenyllactate:NADP+ oxidoreductase, EC 1.1.1.110, 1.1.1.222
   NADP + PLCT ⇌ H+ + NADPH + Phenylpyruvate  (cytosol)
   Genes: KMAKEL_00295 or KMAKEL_08630

3. 4-hydroxyphenyllactate:NAD+ oxidoreductase, EC 1.1.1.110, 1.1.1.222
   NAD + HPL ⇌ H+ + NADH + p-hydroxyphenylpyruvate  (cytosol)
   Genes: KMAKEL_00295 or KMAKEL_08630

4. 4-Hydroxyphenyllactate:NADP+ oxidoreductase, EC 1.1.1.110, 1.1.1.222
   NADP + HPL ⇌ H+ + NADPH + p-hydroxyphenylpyruvate  (cytosol)
   Genes: KMAKEL_00295 or KMAKEL_08630

5. 4-Hydroxyphenyllactate:NAD+ oxidoreductase, EC 1.1.1.237
   NAD + 3-(3,4-Dihydroxyphenyl)lactate ⇌ H+ + NADH + 3-(3,4-Dihydroxyphenyl)pyruvate  (cytosol)
   Genes: KMAKEL_08630

Genes: KMAKEL_00295, KMAKEL_08630

Subsystem: rosmarinic acid biosynthesis II